AGORA2 Escherichia coli FDA517: Citric acid cycle
Organism: Escherichia coli FDA517
26 reactions and 36 genes.

reaction | equation | compartment | EC | gene rule | PMID
ACONTa: aconitase (half-reaction A, Citrate hydro-lyase) | Citrate <-> cis-Aconitate + H2O | cytosol | 4.2.1.3 | ECFDA517_RS01510 or (ECFDA517_RS11005 and ECFDA517_RS11005) | -
ACONTb: aconitase (half-reaction B, Isocitrate hydro-lyase) | cis-Aconitate + H2O <-> Isocitrate | cytosol | 4.2.1.3 | ECFDA517_RS01510 or (ECFDA517_RS11005 and ECFDA517_RS11005) | -
ICDHxi: isocitrate dehydrogenase NAD irreversible | Isocitrate + NAD+ -> 2-Oxoglutarate + CO2 + NADH | cytosol | - | - | -
r0163c: 2-oxoglutarate dehydrogenase | 2-Oxoglutarate + H+ + Thiamine diphosphate -> 3-Carboxy-1-hydroxypropyl-ThPP + CO2 | cytosol | 1.2.4.2 | 1005473.3.283_13.peg or 1005473.3.995_11.peg or 1005473.3.996_12.peg | -
3CARLPDH: 3-Carboxy-1-hydroxypropyl-ThPP:lipoamide | 3-Carboxy-1-hydroxypropyl-ThPP + lipoamide <-> S-Succinyldihydrolipoamide + Thiamine diphosphate | cytosol | 1.2.4.2 | 1005473.3.283_13.peg or 1005473.3.995_11.peg or 1005473.3.996_12.peg | -
ICDHy: Isocitrate Dehydrogenase (NADP) | Isocitrate + NADP+ -> 2-Oxoglutarate + CO2 + NADPH | cytosol | 1.1.1.42 | 1005473.3.1754_7.peg | -
ICL: Isocitrate lyase | Isocitrate -> glyoxylate + Succinate | cytosol | 4.1.3.1 | 1005473.3.5082_41.peg | -
SUCD1i: succinate dehydrogenase | FAD + Succinate -> FADH2 + Fumarate | cytosol | - | - | -
FRD2: fumarate reductase | Fumarate + Menaquinol 8 -> Menaquinone 8 + Succinate | cytosol | 1.3.99.1 | 1005473.3.5257_24.peg | -
MDH3: Malate dehydrogenase (menaquinone 8 as acceptor) | L-malate + Menaquinone 8 -> Menaquinol 8 + Oxaloacetate | cytosol | 1.1.5.4 | 1005473.3.3131_40.peg | -
MDH: Malate Dehydrogenase | L-malate + NAD+ <-> H+ + NADH + Oxaloacetate | cytosol | 1.1.1.299, 1.1.1.37 | 1005473.3.4230_38.peg | -
OAACLi: ITP oxaloacetate carboxy lyase adding ITP phosphoenolpyruvate forming, irreversible | ITP(3-) + Oxaloacetate -> CO2 + IDP(3-) + Phosphoenolpyruvate | cytosol | - | ECFDA517_RS25240 | -
OAASr: Oxaloacetate synthase, reversible | Citrate + CoA + H+ <-> Acetyl-CoA + H2O + Oxaloacetate | cytosol | 2.3.3.1, 2.3.3.3, 4.1.3.7 | 1005473.3.987.peg | -
PPCK: phosphoenolpyruvate carboxykinase | ATP + Oxaloacetate -> ADP + CO2 + Phosphoenolpyruvate | cytosol | 4.1.1.49 | ECFDA517_RS23805 | -
SUCDimq: succinate dehydrogenase (irreversible) (menaquinone8) | Menaquinone 8 + Succinate -> Fumarate + Menaquinol 8 | cytosol | - | 1005473.3.990_29.peg or 1005473.3.991_33.peg | -
FRD3: fumarate reductase | 2-Demethylmenaquinol 8 + Fumarate -> 2-Demethylmenaquinone 8 + Succinate | cytosol | 1.3.99.1 | 1005473.3.5257_24.peg | -
SUCDi: succinate dehydrogenase (irreversible) | Ubiquinone-8 + Succinate -> Fumarate + Ubiquinol-8 | cytosol | 1.3.5.2 | 1005473.3.990_29.peg or 1005473.3.991_33.peg | -
FRD7: fumarate reductase | Fumarate + Ubiquinol-8 -> Ubiquinone-8 + Succinate | cytosol | 1.3.99.1 | - | -
SUCOAS: succinyl-CoA synthetase (ADP-forming) | ATP + CoA + Succinate <-> ADP + phosphate + Succinyl-CoA | cytosol | 6.2.1.5 | 1005473.3.997_21.peg or 1005473.3.998_20.peg | -
r0556ci: succinyl-CoA:enzyme N6-(dihydrolipoyl)lysine S-succinyltransferase, irreversible | dihydrolipoamide + Succinyl-CoA -> S-Succinyldihydrolipoamide + CoA | cytosol | - | 1005473.3.283_13.peg or 1005473.3.995_11.peg or 1005473.3.996_12.peg | -
FUM: Fumarase | Fumarate + H2O <-> L-malate | cytosol | 4.2.1.2 | 1005473.3.1002_37.peg or 1005473.3.2325_36.peg or 1005473.3.2326_34.peg or 1005473.3.5225_35.peg or 1005473.3.5243_36.peg | -
MALFADOi: (S)-Malate:FAD oxidoreductase, irreversible | FAD + L-malate -> FADH2 + Oxaloacetate | cytosol | - | WP_000758068.1 or ECFDA517_RS17460 | -
MDH2: Malate dehydrogenase (ubiquinone 8 as acceptor) | L-malate + Ubiquinone-8 -> Oxaloacetate + Ubiquinol-8 | cytosol | 1.1.5.4 | 1005473.3.3131_40.peg | -
ME1: malic enzyme (NAD) | L-malate + NAD+ -> CO2 + NADH + Pyruvate | cytosol | 1.1.1.38 | WP_000433455.1 or ECFDA517_RS12040 | -
CITL: Citrate Lyase | Citrate -> Acetate + Oxaloacetate | cytosol | 4.1.3.6 | ECFDA517_RS04665 or ECFDA517_RS04660 or ECFDA517_RS04670 | -
SUCD4: succinate dehyrdogenase | FADH2 + Ubiquinone-8 <-> FAD + Ubiquinol-8 | cytosol | 1.3.99.1 | ((ECFDA517_RS05185 or ECFDA517_RS28380) and (ECFDA517_RS28385 or ECFDA517_RS05180 or WP_000775540.1)) or ECFDA517_RS05170 or ECFDA517_RS05175 | -

Genes: 1005473.3.283_13.peg, 1005473.3.995_11.peg, 1005473.3.996_12.peg, ECFDA517_RS01510, ECFDA517_RS11005, ECFDA517_RS04665, ECFDA517_RS04660, ECFDA517_RS04670, 1005473.3.5257_24.peg, 1005473.3.1002_37.peg, 1005473.3.2325_36.peg, 1005473.3.2326_34.peg, 1005473.3.5225_35.peg, 1005473.3.5243_36.peg, 1005473.3.1754_7.peg, 1005473.3.5082_41.peg, WP_000758068.1, ECFDA517_RS17460, 1005473.3.4230_38.peg, 1005473.3.3131_40.peg, WP_000433455.1, ECFDA517_RS12040, ECFDA517_RS25240, 1005473.3.987.peg, ECFDA517_RS23805, ECFDA517_RS05185, ECFDA517_RS28380, ECFDA517_RS28385, ECFDA517_RS05180, WP_000775540.1, ECFDA517_RS05170, ECFDA517_RS05175, 1005473.3.990_29.peg, 1005473.3.991_33.peg, 1005473.3.997_21.peg, 1005473.3.998_20.peg